model (SysBioChalmers/EnzymeConstrained_humanModels): C5-branched dibasic acid metabolism
Organism: Homo sapiens
4 reactions and 3 genes.

reaction | equation | compartment | EC | gene rule | PMID
HMR_8662 | CoA + GTP + itaconate <-> GDP + itaconyl-CoA + Pi | mitochondria | 6.2.1.5 | SUCLA2 or SUCLG1 or SUCLG2 | -
HMR_8663 | ADP + itaconyl-CoA + Pi <-> ATP + CoA + itaconate | mitochondria | 6.2.1.5 | SUCLA2 or SUCLG1 or SUCLG2 | -
HMR_8667 | ADP + mesaconyl-CoA + Pi <-> ATP + CoA + mesaconate | mitochondria | 6.2.1.5 | SUCLA2 or SUCLG1 or SUCLG2 | -
HMR_8668 | CoA + GTP + mesaconate <-> GDP + mesaconyl-CoA + Pi | mitochondria | 6.2.1.5 | SUCLA2 or SUCLG1 or SUCLG2 | -